One subsystem of 295405.11 (emmamglass/PATHGENN), a genome-scale metabolic model of Bacteroides fragilis YCH46: 8 reactions and 18 genes.
The model file names no subsystems; reactions are grouped by the subsystem or pathway that their identifiers have in BiGG, VMH, KEGG or MetaCyc, so a group may be only a fragment of its pathway.
Identifiers like bfr:BF2259 are KEGG genes, often of other species, which seem to stand in for this genome's matching genes.

reaction | equation | compartment | EC | gene rule | PMID
Hydroxymethylpyrimidine Kinase (Phosphorylating) | Toxopyrimidine + ATP <=> ADP + H+ + 4-Amino-5-phosphomethyl-2-methylpyrimidine | cytosol | 2.7.1.49 | bfr:BF2259 or pdt:Prede_1751 or peo:AS203_08770 or pro:HMPREF0669_01622 or pfus:ADJ77_06950 or pru:PRU_2766 or pdn:HMPREF9137_0302 | -
Hydroxymethylpyrimidine Phosphokinase | 4-Amino-5-phosphomethyl-2-methylpyrimidine + ATP <=> ADP + 4-Amino-2-methyl-5-diphosphomethylpyrimidine | cytosol | 2.7.4.7 | bfr:BF2259 or pdt:Prede_1751 or peo:AS203_08770 or pro:HMPREF0669_01622 or pfus:ADJ77_06950 or pru:PRU_2766 or pdn:HMPREF9137_0302 | -
Tmp-Ppase | 4-Methyl-5--2-phosphoethyl-thiazole + 4-Amino-2-methyl-5-diphosphomethylpyrimidine + H+ <=> Thiamine phosphate + PPi | cytosol | 2.5.1.3 | bfr:BF2529 or btho:Btheta7330_02229 | -
Rxnqt-4191.D | H2O + Thiamine phosphate => Thiamin + Phosphate + H+ | cytosol | 3.1.3.-, 3.1.3.100, 3.1.3.2 | bfr:BF1756 or bfr:BF0480 or psuu:Psuf_007680 or bfr:BF0688 or llm:llmg_1854 | -
Thiamine Pyrophosphokinase | ATP + Thiamin <=> AMP + TPP + H+ | cytosol | 2.7.6.2 | bfr:BF0613 | -
Thiamin Diphosphate Phosphohydrolase | H2O + TPP <=> Phosphate + H+ + Thiamine phosphate | cytosol | 3.6.1.15 | psuu:Psuf_007680 or bfr:BF0688 | -
ATP:thiamin-phosphate phosphotransferase | ATP + Thiamine phosphate => ADP + TPP | cytosol | 2.7.4.16 | bfr:BF3454 | -
1-Deoxy-D-Xylulose-5-Phosphate Synthase | Pyruvate + H+ + Glyceraldehyde3-phosphate => 1-deoxy-D-xylulose5-phosphate + CO2 | cytosol | 2.2.1.7 | bfr:BF4306 or bfr:BF0873 | -

Subsystem: Thiamine metabolism